One subsystem of SRR9275041.asm1 (Gibbons-Lab/2021_microbiome_course_data), a genome-scale metabolic model of an organism or community that the file does not name: 15 reactions and 9 genes.
The model file names no subsystems; reactions are grouped by the subsystem or pathway that their identifiers have in BiGG, VMH, KEGG or MetaCyc, so a group may be only a fragment of its pathway.

- Diacetyl + Nicotinamide adenine dinucleotide - reduced + H+ => R Acetoin + Nicotinamide adenine dinucleotide in the cytosol. ACTD_1, encoded by k141_23_192.
- R R 2 3 Butanediol + Nicotinamide adenine dinucleotide <=> R Acetoin + H+ + Nicotinamide adenine dinucleotide - reduced in the cytosol. R R  butanediol dehydrogenase (EC 1.1.1.4), encoded by k141_61_55. MetaNetX MNXR96327.
- Butanol + Nicotinamide adenine dinucleotide phosphate => Butanal + H+ + Nicotinamide adenine dinucleotide phosphate - reduced in the cytosol. Alcohol dehydrogenase (butanol) NADP depnedent (EC 1.1.1.-, 1.1.1.1, 1.1.1.188, 1.1.1.2, 1.1.1.21), encoded by k141_61_59. KEGG R03545; MetaNetX MNXR95729.
- Butanal + H+ + Nicotinamide adenine dinucleotide - reduced <=> 1-Butanol + Nicotinamide adenine dinucleotide in the cytosol. Butanol synthase (EC 1.1.1.-), encoded by k141_61_59. Rhea 33199, 33200; KEGG R03544; MetaNetX MNXR95728.
- Butanal + H+ + Nicotinamide adenine dinucleotide phosphate - reduced => 1-Butanol + Nicotinamide adenine dinucleotide phosphate in the cytosol. Butanol synthase (NADPH) (EC 1.1.1.-, 1.1.1.1, 1.1.1.188, 1.1.1.2, 1.1.1.21), encoded by k141_28_26 or k141_61_59. KEGG R03545; MetaNetX MNXR95729.
- (R)-3-Hydroxybutanoate + Nicotinamide adenine dinucleotide <=> Acetoacetate + H+ + Nicotinamide adenine dinucleotide - reduced in the cytosol. 3-HYDROXYBUTYRATE-DEHYDROGENASE-RXN (EC 1.1.1.30), encoded by k141_23_27. Rhea 20521, 20522; KEGG R01361; MetaNetX MNXR96232.
- Butanoyl-CoA + H+ + Nicotinamide adenine dinucleotide phosphate - reduced => Butanal + Coenzyme A + Nicotinamide adenine dinucleotide phosphate in the cytosol. BNOCA, encoded by k141_61_59.
- Butanoyl-CoA + H+ + Nicotinamide adenine dinucleotide - reduced => Butanal + Coenzyme A + Nicotinamide adenine dinucleotide in the cytosol. Butyryl-coA reductase (NADH) (EC 1.2.1.10, 1.2.1.57, 1.2.1.87), encoded by k141_61_59. Rhea 22968, 22969; KEGG R01172; MetaNetX MNXR96320.
- ATP + Butyrate (n-C4:0) <=> ADP + Butanoyl phosphate in the cytosol. Butyrate kinase (EC 2.7.2.7), no gene assigned. MetaNetX MNXR96349.
- Butanoyl-CoA + Phosphate <=> Butanoyl phosphate + Coenzyme A in the cytosol. Phosphate butyryltransferase (EC 2.3.1.19), encoded by k141_18_15. Rhea 20892, 20893; KEGG R01174; MetaNetX MNXR102390.
- Acetoacetyl-CoA + H+ + Nicotinamide adenine dinucleotide phosphate - reduced <=> (S)-3-Hydroxybutanoyl-CoA + Nicotinamide adenine dinucleotide phosphate in the cytosol. 3-Hydroxybutanoyl-CoA:NADP+ oxidoreductase (EC 1.1.1.157, 1.1.1.35), encoded by k141_43_70. Rhea 16197, 16198; KEGG R01976; MetaNetX MNXR100565.
- CO2 + H2O <=> H+ + Bicarbonate in the cytosol. HCO3 equilibration reaction (EC 4.2.1.1), encoded by k141_17_11 (can also be spontaneous). Rhea 10748, 10749; KEGG R00132, R10092; MetaNetX MNXR100482.
- Hydroxymethylglutaryl CoA => Acetoacetate + Acetyl-CoA in the cytosol. HMGL_2, encoded by k141_43_70.
- Acetaldehyde + Acetyl-CoA + H+ + Nicotinamide adenine dinucleotide - reduced <=> S-acetoin + Coenzyme A + Nicotinamide adenine dinucleotide in the cytosol. AAAN, encoded by k141_56_7.
- Diacetyl + Nicotinamide adenine dinucleotide - reduced + H+ => S-acetoin + Nicotinamide adenine dinucleotide in the cytosol. SAOR, encoded by k141_23_192.

Genes: k141_56_7, k141_23_192, k141_61_59, k141_23_27, k141_61_55, k141_28_26, k141_43_70, k141_17_11, k141_18_15

Subsystem: Butanoate metabolism